AGORA2 Gea obscuriglobus UQM 2246: Methane metabolism
Organism: Gea obscuriglobus UQM 2246
4 reactions and 6 genes.
Reactions are grouped by the subsystem they have in other AGORA2 strains.

1. 5-formyltransferase (5FMFURT), EC 2.3.1.101
   Formylmethanofuran + 5,6,7,8-tetrahydromethanopterin + H+ <-> N(5)-formyl-5,6,7,8-tetrahydromethanopterin + Methanofuran  (cytoplasm)
   Genes: GEMOB_RS27230 or GEMOB_RS06240
   MetaNetX MNXR6072

2. 5,10-Methenyltetrahydromethanopterin 10-hydrolase (decyclizing) (MTTH4MPTH), EC 3.5.4.27
   H2O + 5,10-Methenyl-5,6,7,8-tetrahydromethanopterin <-> N(5)-formyl-5,6,7,8-tetrahydromethanopterin + H+  (cytoplasm)
   Genes: GEMOB_RS33595
   MetaNetX MNXR5519

3. Formylmethanofuran:(NAD) oxidoreductase (FMFUROr), EC 1.2.99.5
   Formylmethanofuran + H2O + NAD+ <-> CO2 + Methanofuran + NADH  (cytoplasm)
   Genes: GEMOB_RS32530 and GEMOB_RS36375 and unknown genes
   MetaNetX MNXR29251

4. 5,10-Methylenetetrahydromethanopterin:coenzyme-F420 oxidoreductase (MCOX), EC 1.5.98.1
   Coenzyme F420 + H+ + 5,10-Methylenetetrahydromethanopterin <-> Reduced coenzyme F420 + 5,10-Methenyl-5,6,7,8-tetrahydromethanopterin  (cytoplasm)
   Genes: GEMOB_RS02960
   MetaNetX MNXR85228